One subsystem of Path2Models BMID000000141138, a genome-scale metabolic model of Haloquadratum walsbyi (strain DSM 16790 / HBSQ001): 3 reactions and 6 genes.
The model assigns no subsystems; reactions are grouped by the KEGG pathway of their KEGG reaction, so a group may be only a fragment of its pathway. Arrows are two-way because the pipeline did not curate directions.

1. beta-Carotene:oxygen 15,15'-oxidoreductase (bond-cleaving), EC 1.13.11.63, 1.14.99.36
   2 retinal <=> dioxygen + all-trans-beta-carotene  (intracellular)
   Genes: HQ_RS07080 or MetaCyc_GJSR_1473_MONOMER

2. retinol:NAD+ oxidoreductase, EC 1.1.1.1, 1.1.1.105
   H(+) + NADH(2-) + retinal <=> all-trans-retinol + NAD(+)  (intracellular)
   Genes: HQ_RS00665 or HQ_RS03745 or HQ_RS07005 or HQ_RS13495

3. retinol: NADP+ oxidoreductase, EC 1.1.1.-, 1.1.1.105, 1.1.1.300
   H(+) + retinal + NADPH <=> all-trans-retinol + NADP(+)  (intracellular)
   Genes: HQ_RS00665 or HQ_RS03745 or HQ_RS07005 or HQ_RS13495

Genes: HQ_RS07080, MetaCyc_GJSR_1473_MONOMER, HQ_RS00665, HQ_RS03745, HQ_RS07005, HQ_RS13495

Subsystem: Retinol metabolism